One subsystem of Generic genome-scale metabolic model of Homo sapiens (QuantitativeBiology/ai-hackathon-humangem), a genome-scale metabolic model of Homo sapiens: 3 reactions and 2 genes.

1. aquacob(III)alamin reduction
   2 aquacob(III)alamin + NADH => 2 cob(II)alamin + H+ + 2 H2O + NAD+  (cytosol)

2. ATP:cob(I)alamin Co-beta-adenosyltransferase, EC 2.5.1.17
   cob(II)alamin + NADH <=> cob(I)alamin + H+ + NAD+  (mitochondria)
   Genes: MMAB or MMAA

3. ATP:cob(I)alamin Co-beta-adenosyltransferase, EC 2.5.1.17
   ATP + cob(I)alamin + H+ <=> cobamide-coenzyme + triphosphate  (mitochondria)
   Genes: MMAB or MMAA

Genes: MMAB, MMAA

Subsystem: Vitamin B12 metabolism